One subsystem of Photobacterium_profundum_SS9_SEED_model (yw595/SEED), a genome-scale metabolic model of Photobacterium profundum SS9: 6 reactions and 6 genes.

1. Deoxyguanosine:orthophosphate ribosyltransferase, EC 2.4.2.4
   Phosphate + H+ + Deoxyguanosine <=> Guanine + deoxyribose-1-phosphate  (cytosol)
   Genes: (peg.2861) or (peg.63)

2. Deoxyadenosine:orthophosphate ribosyltransferase, EC 2.4.2.4
   Phosphate + H+ + Deoxyadenosine <=> Adenine + deoxyribose-1-phosphate  (cytosol)
   Genes: (peg.2861) or (peg.63)

3. 2-Deoxy-D-ribose 1-phosphate 1,5-phosphomutase, EC 5.4.2.7
   deoxyribose-1-phosphate <=> deoxyribose-5-phosphate  (cytosol)
   Genes: (peg.2860) or (peg.5047)

4. 2-Deoxy-D-ribose-5-phosphate acetaldehyde-lyase, EC 4.1.2.4
   deoxyribose-5-phosphate <=> Acetaldehyde + Glyceraldehyde3-phosphate  (cytosol)
   Genes: peg.2858

5. Deoxyribokinase, EC 2.7.1.15
   ADP + deoxyribose-5-phosphate <=> ATP + Thyminose  (cytosol)
   Genes: peg.1678

6. D-Ribose 1,5-phosphomutase, EC 5.4.2.7
   Ribose 1-phosphate <=> ribose-5-phosphate  (cytosol)
   Genes: (peg.2860) or (peg.5047)

Genes: peg.2861, peg.63, peg.2860, peg.5047, peg.2858, peg.1678

Subsystem: Deoxyribose and Deoxynucleoside Catabolism